Nicotinate and nicotinamide metabolism in Lactobacillus taiwanensis
Subsystem of Lactobacillus taiwanensis strain 103a (Tjmoutinho/Lactobacillus), a genome-scale metabolic model of Lactobacillus taiwanensis. It holds 8 reactions and 7 genes.
The model file names no subsystems; reactions are grouped by the subsystem or pathway that their identifiers have in BiGG, VMH, KEGG or MetaCyc, so a group may be only a fragment of its pathway.

- H2O + Nicotinamide => NH3 + Niacin in the cytosol. Nicotinamide amidohydrolase (EC 3.5.1.19, 3.5.1.4), encoded by 508451_._26_._peg_._912.
- PPi + Nicotinate ribonucleotide <=> PRPP + Niacin in the cytosol. Nicotinate D-ribonucleotide:diphosphate phosphoribosyltransferase (EC 2.4.2.11), encoded by 508451_._26_._peg_._600.
- H+ + PRPP + Quinolinate => CO2 + PPi + Nicotinate ribonucleotide in the cytosol. Nicotinate-nucleotide:pyrophosphate phosphoribosyltransferase (carboxylating) (EC 2.4.2.19), encoded by 508451_._26_._peg_._722.
- ATP + Nicotinate ribonucleotide <=> PPi + Deamido-NAD in the cytosol. ATP:nicotinamide-nucleotide adenylyltransferase (EC 2.7.7.1, 2.7.7.18), encoded by 508451_._26_._peg_._1276 or 508451_._26_._peg_._1276.
- ATP + NH3 + Deamido-NAD => NAD + PPi + AMP + 2 H+ in the cytosol. deamido-NAD+:ammonia ligase (AMP-forming) (EC 6.3.1.5, 6.3.5.1), encoded by 508451_._26_._peg_._599.
- ATP + N-Ribosylnicotinamide <=> ADP + H+ + Nicotinamide ribonucleotide in the cytosol. ATP:N-ribosylnicotinamide 5'-phosphotransferase (EC 2.7.1.22), encoded by 508451_._26_._peg_._1001.
- ATP + Nicotinamide ribonucleotide <=> NAD + PPi in the cytosol. ATP:nicotinamide-nucleotide adenylyltransferase (EC 2.7.7.1, 2.7.7.18), encoded by 508451_._26_._peg_._1276.
- ATP + NAD <=> NADP + ADP + H+ in the cytosol. ATP:NAD+ 2'-phosphotransferase (EC 2.7.1.23), encoded by 508451_._26_._peg_._1225.